Geraniol degradation in Brucella melitensis biotype 1 (strain 16M / ATCC 23456 / NCTC 10094)
Subsystem of Path2Models BMID000000140428, a genome-scale metabolic model of Brucella melitensis biotype 1 (strain 16M / ATCC 23456 / NCTC 10094). It holds 8 reactions and 9 genes.
The model assigns no subsystems; reactions are grouped by the KEGG pathway of their KEGG reaction, so a group may be only a fragment of its pathway. Arrows are two-way because the pipeline did not curate directions.

reaction | equation | compartment | EC | gene rule | PMID
MNXR60654_i: R08092 | FADH2 + (2E)-5-methylhexa-2,4-dienoyl-CoA <-> 5-methylhex-4-enoyl-CoA + FAD | intracellular | 1.3.99.- | BME_RS04235 [BMEI0848] or BME_RS12585 [BMEII0492] | -
MNXR17832_i: 3-hydroxy-5-methylhex-4-enoyl-CoA hydro-lyase | H2O + (2E)-5-methylhexa-2,4-dienoyl-CoA <-> 3-hydroxy-5-methylhex-4-enoyl-CoA | intracellular | 4.2.1.-, 4.2.1.17 | BME_RS09630 [BMEI1945] or BME_RS12615 [BMEII0497] | -
MNXR17833_i: 3-hydroxy-5-methylhex-4-enoyl-CoA:NAD+ oxidoreductase | H(+) + NADH(2-) + 5-methyl-3-oxo-4-hexenoyl-CoA <-> 3-hydroxy-5-methylhex-4-enoyl-CoA + NAD(+) | intracellular | 1.1.1.35 | BME_RS12615 [BMEII0497] | -
MNXR17827_i: R08087 | H2O + (R)-(+)-citronellal + NAD(+) <-> H(+) + H(+) + NADH(2-) + citronellate | intracellular | 1.2.1.- | BME_RS00110 [BMEI0024] or BMEII0241 | -
MNXR17835_i: R08096 | H2O + (S)-(-)-citronellal + NAD(+) <-> H(+) + H(+) + NADH(2-) + citronellate | intracellular | 1.2.1.- | BME_RS00110 [BMEI0024] or BMEII0241 | -
MNXR60651_i: R08086 | 2 H(+) + NADH(2-) + geranate <-> geranial + H2O + NAD(+) | intracellular | 1.2.1.-, 1.2.1.86 | BME_RS00110 [BMEI0024] or BMEII0241 | -
MNXR60655_i: R08097 | H2O + cis-geranoyl-CoA(4-) <-> H(+) + CoA + geranate | intracellular | 2.8.3.- | BME_RS00100 [BMEI0021] or BME_RS11290 [BMEII0224] | -
MNXR56735_i: 3-hydroxy-3-(4-methylpent-3-en-1-yl)glutaryl-CoA acetate-lyase (7-methyl-3-oxooct-6-enoyl-CoA-forming) | 4 H(+) + acetate + 7-methyl-3-oxooct-6-enoyl-CoA OK <-> 4 H(+) + 3-hydroxy-3-(4-methylpent-3-en-1-yl)glutaryl-CoA(5-) | intracellular | 4.1.3.26, 4.1.3.4 | BME_RS09540 [BMEI1926] | -